Model Exported from COBRA Toolbox (hongzhonglu/yeast_GEM_multi_omics_analysis): Alternate carbon metabolism
Organism: Saccharomyces cerevisiae S288C
13 reactions and 8 genes.

reaction | equation | compartment | EC | gene rule | PMID
r_0987: S-formylglutathione hydralase | H2O + S-formylglutathione -> formate + glutathione + H+ | cytoplasm | - | YJL068C | -
r_4191: 2-Deoxy-D-glucose 6-phosphate phosphohydrolase | H2O + 2-deoxy-D-glucose 6-phosphate <-> phosphate + 2-deoxy-D-glucose | cytoplasm | - | DOG2 [YHR043C] or DOG1 [YHR044C] | -
r_4210: urea hydro-lyase (cyanamide-forming) | urea <-> H2O + Cyanamide | cytoplasm | - | DDI3 [YFL061W] or DDI2 [YNL335W] | -
r_4303: Fatty aldehyde dehydrogenase HFD1 (EC 1.2.1.3) | H2O + NAD + trans-3-Chloroallyl aldehyde <-> 2 H+ + NADH + trans-3-Chloroacrylic acid | cytoplasm | - | HFD1 [YMR110C] | -
r_4304: Fatty aldehyde dehydrogenase HFD1 (EC 1.2.1.3) | H2O + NAD + cis-3-Chloroallyl aldehyde <-> 2 H+ + NADH + cis-3-Chloroacrylic acid | cytoplasm | - | HFD1 [YMR110C] | -
r_4305: Chloroacetaldehyde:NAD+ oxidoreductase | H2O + NAD + Chloroacetaldehyde <-> 2 H+ + NADH + Chloroacetic acid | cytoplasm | - | HFD1 [YMR110C] | -
r_4306: Aldehyde:NAD+ oxidoreductase | H2O + NAD + Perillyl aldehyde <-> 2 H+ + NADH + Perillic acid | cytoplasm | - | HFD1 [YMR110C] | -
r_4390: beta-glucosidase (methyl-alpha-D-glucoside) | H2O + methyl alpha-D-glucopyranoside <-> D-glucose + methanol | cytoplasm | - | - | -
r_4491: arabinose reductase (D-arabinose) | D-arabinose + H+ + NADPH -> NADP(+) + D-arabinitol | cytoplasm | - | - | -
r_0321: D-arabinose 1-dehydrogenase (NADP) | D-arabinose + NADP(+) -> D-arabinono-1,4-lactone + H+ + NADPH | cytoplasm | - | ARA1 [YBR149W] | -
r_0319: D-arabinono-1,4-lactone oxidase | D-arabinono-1,4-lactone + oxygen -> dehydro-D-arabinono-1,4-lactone + H+ + hydrogen peroxide | cytoplasm | - | ALO1 [YML086C] | -
r_4569: Carboxylic ester hydrolases | acetate + H+ + Hydroquinone -> H2O + 4-hydroxyphenyl acetate | cytoplasm | - | - | -
r_4575: 3-oxopropanoate carboxy-lyase | H+ + 3-oxopropanoate -> acetaldehyde + carbon dioxide | cytoplasm | - | - | -

Genes: ALO1, ARA1, YJL068C, DOG2, DOG1, DDI3, DDI2, HFD1